Biosynthesis of vancomycin group antibiotics - Amycolatopsis sp. AA4
KEGG pathway amyc01055
Organism: Amycolatopsis sp. AA4 (Prokaryotes > Bacteria > Actinomycetota > Amycolatopsis)
Projected from a reference pathway through KEGG orthologs, so not all of it need apply to this organism.
Class: Metabolism > Metabolism of terpenoids and polyketides

## Reactions
* dTDP-glucose => dTDP-4-oxo-6-deoxy-D-glucose. dTDP-glucose <=> dTDP-4-oxo-6-deoxy-D-glucose + H2O (R06513, EC 4.2.1.46). Catalysed by dTDP-glucose 4,6-dehydratase: rfbB (CU254_03485), CU254_15835.
* dTDP-4-oxo-6-deoxy-D-glucose => dTDP-3,4-dioxo-2,6-dideoxy-D-glucose. dTDP-4-oxo-6-deoxy-D-glucose <=> dTDP-3,4-dioxo-2,6-dideoxy-D-glucose + H2O (R05518, EC 4.2.1.159). Catalysed by dTDP-4-dehydro-6-deoxy-alpha-D-glucopyranose 2,3-dehydratase: CU254_17440.
* dTDP-3,4-dioxo-2,6-dideoxy-D-glucose => dTDP-3-amino-2,3,6-trideoxy-4-keto-D-glucose. dTDP-3,4-dioxo-2,6-dideoxy-D-glucose + L-Glutamate <=> dTDP-3-amino-2,3,6-trideoxy-4-keto-D-glucose + 2-Oxoglutarate (R06631, EC 2.6.1.-). Catalysed by dTDP-3-amino-2,3,6-trideoxy-4-keto-D-glucose/dTDP-3-amino-3,4,6-trideoxy-alpha-D-glucose/dTDP-2,6-dideoxy-D-kanosamine transaminase: CU254_17445.
* dTDP-3-amino-2,3,6-trideoxy-4-keto-D-glucose => dTDP-3-amino-2,3,6-trideoxy-C-methyl-D-erythro-hexopyranos-4-ulose. dTDP-3-amino-2,3,6-trideoxy-4-keto-D-glucose + S-Adenosyl-L-methionine <=> dTDP-3-amino-2,3,6-trideoxy-C-methyl-D-erythro-hexopyranos-4-ulose + S-Adenosyl-L-homocysteine (R06627). Catalysed by methylation protein EvaC: CU254_17455.
* dTDP-3-amino-2,3,6-trideoxy-C-methyl-D-erythro-hexopyranos-4-ulose <=> dTDP-L-4-oxovancosamine (R06628, EC 5.1.3.-). Catalysed by 5-epimerase: CU254_32330.
* (S)-4-Hydroxymandelate => 4-Hydroxyphenylglyoxylate. (S)-4-Hydroxymandelate + Oxygen <=> 4-Hydroxyphenylglyoxylate + Hydrogen peroxide (R06633, EC 1.1.3.46). Catalysed by 4-hydroxymandelate oxidase: CU254_03020.
